Path2Models BMID000000141675: Taurine and hypotaurine metabolism
Organism: Streptomyces sp. SirexAA-E
9 reactions and 19 genes.
The model assigns no subsystems; reactions are grouped by the KEGG pathway of their KEGG reaction, so a group may be only a fragment of its pathway. Arrows are two-way because the pipeline did not curate directions.

1. L-Alanine:NAD+ oxidoreductase (deaminating) (MNXR621_i), EC 1.4.1.1
   H2O + L-alanine zwitterion + NAD(+) <-> H(+) + NADH(2-) + NH4(+) + pyruvate  (intracellular)
   Genes: SACTE_1201 or SACTE_1402 or SACTE_4226 or MetaCyc_GHMW_1213_MONOMER

2. L-glutamate:NAD+ oxidoreductase (deaminating) (MNXR32818_i), EC 1.4.1.2, 1.4.1.3, 1.4.1.4
   H2O + NAD(+) + L-glutamate <-> H(+) + NADH(2-) + NH4(+) + 2-oxoglutarate  (intracellular)
   Genes: SACTE_2468 or SACTE_4198 or SACTE_1449 or SACTE_1450 or MetaCyc_GHMW_2501_MONOMER

3. Taurine, 2-oxoglutarate:O2 oxidoreductase (sulfite-forming) (MNXR4987_i), EC 1.14.11.17
   CO(2) + ammonioacetaldehyde + succinate(2-) + HSO(3)(-) <-> 2-oxoglutarate + taurine + dioxygen  (intracellular)
   Genes: SACTE_2175 or SACTE_6274 or MetaCyc_GHMW_6359_MONOMER

4. taurine:2-oxoglutarate aminotransferase (MNXR33690_i), EC 2.6.1.55
   2-oxoglutarate + taurine <-> sulfoacetaldehyde + L-glutamate  (intracellular)
   Genes: SACTE_3059

5. 3-Sulfo-L-alanine carboxy-lyase (taurine-forming) (MNXR3211_i), EC 4.1.1.-, 4.1.1.15, 4.1.1.29
   H(+) + L-cysteate(1-) <-> CO(2) + taurine  (intracellular)
   Genes: SACTE_2860

6. 3-Sulfino-L-alanine carboxy-lyase (MNXR215_i), EC 4.1.1.15, 4.1.1.29
   H(+) + 3-sulfino-L-alanine <-> CO(2) + hypotaurine zwitterion  (intracellular)
   Genes: SACTE_2860

7. (5-L-glutamyl)-peptide:taurine 5-glutamyltransferase (MNXR59275_i), EC 2.3.2.2
   taurine + (5-L-Glutamyl)-peptide <-> a peptide + 5-Glutamyl-taurine  (intracellular)
   Genes: SACTE_5589

8. acetyl-CoA:phosphate acetyltransferase (MNXR4502_i), EC 2.3.1.8
   CoA + acetyl phosphate(2-) <-> acetyl-CoA(4-) + phosphate  (intracellular)
   Genes: SACTE_4617 or MetaCyc_GHMW_4693_MONOMER

9. ATP:acetate phosphotransferase (MNXR390_i), EC 2.7.2.1, 2.7.2.15
   acetyl phosphate(2-) + ADP <-> acetate + ATP  (intracellular)
   Genes: SACTE_4616 or MetaCyc_GHMW_4692_MONOMER